747.973 (emmamglass/PATHGENN), a genome-scale metabolic model of Pasteurella multocida: subsystems with one or two reactions
The model file names no subsystems; reactions are grouped by the subsystem or pathway that their identifiers have in BiGG, VMH, KEGG or MetaCyc, so a group may be only a fragment of its pathway.
The model names genes by KEGG entries, such as labt:FIU93_16430. These are probably homologs, not this organism's own genes.

Drug metabolism - cytochrome P450
1. 4-Glutathionyl Cyclophosphamide Hydrolase (rxn11808_c), EC 2.5.1.18
   Aldophosphamide + GSH <=> 4-Glutathionyl cyclophosphamide + H2O  (cytosol)
   Genes: pdag:4362423_01245 or labt:FIU93_16430 or mme:Marme_2978

N-Glycan biosynthesis
1. GDPmannose:dolichyl-phosphate O-beta-D-mannosyltransferase (rxn05918_c), EC 2.4.1.83
   GDP-mannose + Dolichyl phosphate + H+ <=> Dolichyl phosphate D-mannose + GDP  (cytosol)
   Genes: mba:Mbar_A1132 or fib:A6C57_03570 or bvo:Pan97_49090

Sphingolipid metabolism
1. Sulfatide sulfohydrolase (rxn06798_c), EC 3.1.6.1, 3.1.6.8
   Sulfatide + H2O <=> Sulfate + Cerebroside + H+  (cytosol)
   Genes: vir:X953_15095 or hrr:HZS55_14625 or ful:C4N20_10170

Steroid hormone biosynthesis
1. Estrone 3-sulfate sulfohydrolase (rxn02798_c), EC 3.1.6.1, 3.1.6.2
   Estrone 3-sulfate + H2O => Estrone + Sulfate + H+  (cytosol)
   Genes: vir:X953_15095 or hrr:HZS55_14625 or ful:C4N20_10170

trehalose degradation I (low osmolarity)
1. R06113 (rxn15074_c), EC 3.2.1.122, 3.2.1.93
   H2O + Trehalose 6-phosphate <=> beta-D-Glucose + beta-D-Glucose 6-phosphate  (cytosol)
   Genes: pdag:4362423_01365

Limonene and pinene degradation
1. 4-isopropenyl-7-methyloxepan-2-one lactonohydrolase (rxn14136_c), EC 3.1.1.83
   (4S,7R)-4-Isopropenyl-7-methyl-2-oxo-oxepanone + H2O => (3S)-6-Hydroxy-3-isopropenyl-heptanoate + H+  (cytosol)
   Genes: kphy:AOZ06_24390 or lmoi:VV02_08280

Caprolactam degradation
1. epsilon-Caprolactone lactonohydrolase (rxn02663_c), EC 3.1.1.-, 3.1.1.17
   2-Oxepanone + H2O => 6-Hydroxyhexanoate + H+  (cytosol)
   Genes: kphy:AOZ06_24390 or lmoi:VV02_08280 or pdag:4362423_01633

ribose phosphorylation
1. D-Ribose Pyranase (rxn11775_c), EC 5.-.-.-, 5.4.99.-, 5.4.99.62
   Ribose <=> beta-D-Ribofuranose  (cytosol)
   Genes: pdag:4362423_01198

Cyanoamino acid metabolism
1. (R)-Prunasin beta-D-glucohydrolase (rxn15343_c), EC 3.2.1.118
   H2O + (R)-Prunasin <=> Mandelonitrile + ALPHA-D-GLUCOSE  (cytosol)
   Genes: now:GBF35_11770 or noa:BKM31_32915
2. amygdalin beta-glucosidase (rxn15387_c), EC 3.2.1.117
   (R)-Prunasin + ALPHA-D-GLUCOSE <=> (R)-Amygdalin + H2O  (cytosol)
   Genes: now:GBF35_11770 or noa:BKM31_32915

molybdenum cofactor biosynthesis
1. ATP:molybdopterin adenylyltransferase (rxn16574_c), EC 2.7.7.75
   Molybdopterin + ATP <=> 5'-O-{[({[(5aR,8R,9aR)-2-amino-4-oxo-6-sulfanyl-7-sulfido-3,5,5a,8,9a,10-hexahydro-4H-pyrano[3,2-g]pteridin-8-yl]methoxy}phosphinato)oxy]phosphinato}adenosine + PPi  (cytosol)
   Genes: rpne:NCTC8284_03738 or pdag:4362423_01385
2. Adenylyl-Molybdopterin:Molybdate Molybdate Transferase (Amp-Forming) (rxn16583_c), EC 2.10.1.1
   Molybdate + 5'-O-{[({[(5aR,8R,9aR)-2-amino-4-oxo-6-sulfanyl-7-sulfido-3,5,5a,8,9a,10-hexahydro-4H-pyrano[3,2-g]pteridin-8-yl]methoxy}phosphinato)oxy]phosphinato}adenosine + H+ <=> Mo-molybdopterin + H2O + AMP  (cytosol)
   Genes: iva:Isova_2221 or pdag:4362423_00706 or gho:AL542_04300 or mnr:ACZ75_25005 or aai:AARI_04680

Carbon fixation in photosynthetic organisms
1. Transketolase, Putative (rxn31366_c), EC 2.2.1.1
   D-fructose-6-phosphate + Glyceraldehyde3-phosphate <=> D-Xylulose5-phosphate + D-Erythrose4-phosphate  (cytosol)
   Genes: pdag:4362423_01639
2. Sedoheptulose 1,7-Bisphosphate D-Glyceraldehyde-3-Phosphate-Lyase (rxn31868_c), EC 4.1.2.-, 4.1.2.13
   D-Erythrose4-phosphate + Glycerone-phosphate <=> Sedoheptulose 1,7-bisphosphate  (cytosol)
   Genes: pdag:4362423_02014 or pdag:4362423_01916

Taurine and hypotaurine metabolism
1. Acetyl-Coa:Phosphate Acetyltransferase (rxn34298_c), EC 2.3.1.8
   Phosphate + Acetyl-CoA <=> Acetylphosphate + CoA  (cytosol)
   Genes: pdag:4362423_00699
2. Acetate Kinase (Ec:2.7.2.1) (rxn34299_c), EC 2.7.2.15
   ATP + Acetate <=> ADP + Acetylphosphate  (cytosol)
   Genes: pdag:4362423_00700

C5-Branched dibasic acid metabolism
1. Itaconate--CoA ligase (ADP-forming) (rxn30152_c), EC 6.2.1.5
   Itaconate + ATP + CoA <=> Itaconyl-CoA + ADP + Phosphate  (cytosol)
   Genes: pdag:4362423_00897 or pdag:4362423_00898

Kdo transfer to lipid IVA III (Chlamydia)
1. Cmp-3-Deoxy-D-Manno-Oct-2-Ulosonate:(Kdo)2-Lipid Iva 3-Deoxy-D-Manno-Oct-2-Ulosonate Transferase [(2->8) Glycosidic Bond-Forming] (rxn16607_c), EC 2.4.99.14
   CMP-KDO + kdo2-lipid iva <=> Kdo3-lipid IVA + CMP + H+  (cytosol)
   Genes: hhl:Halha_2401 or pdag:4362423_01454 or hor:Hore_18890

glycerol degradation V
1. Phosphoenolpyruvate:glycerone phosphotransferase (rxn00745_c), EC 2.7.1.121
   Phosphoenolpyruvate + Glycerone => Pyruvate + Glycerone-phosphate  (cytosol)
   Genes: cub:BJK06_17685 or parr:EOJ32_14045

enterobacterial common antigen biosynthesis
1. Udp-N-Acetyl-D-Glucosamine:Undecaprenyl-Phosphate N-Acetyl-D-Glucosamine Phosphotransferase (rxn08040_c), EC 2.7.8.33
   UDP-N-acetylglucosamine + Undecaprenylphosphate <=> Undecaprenyl diphospho N-acetyl-glucosamine + UMP  (cytosol)
   Genes: pdag:4362423_00539 or gur:Gura_3046 or gme:Gmet_2161

Synthesis and degradation of ketone bodies
1. 3-Hydroxybutanoate:Nad+ Oxidoreductase, Glyoxysome (rxn34633_c), EC 1.1.1.30
   (R)-3-Hydroxybutanoate + NAD <=> NADH + H+ + Acetoacetate  (cytosol)
   Genes: pdag:4362423_01898
2. Succinyl-Coa:Acetoacetate Coa-Transferase (rxn00290_c), EC 2.8.3.5
   Acetoacetate + Succinyl-CoA <=> Succinate + Acetoacetyl-CoA  (cytosol)
   Genes: bfv:C628_06315

superpathway of (Kdo)2-lipid A biosynthesis
1. D-Arabinose-5-Phosphate Aldose-Ketose-Isomerase (rxn32044_c), EC 5.3.1.13
   D-Ribulose5-phosphate <=> D-Arabinose5-phosphate  (cytosol)
   Genes: pdag:4362423_00847

cyanate degradation
1. Carbonic acid hydro-lyase (rxn37640_c), EC 4.2.1.1
   H2CO3 + H+ <=> H2O + CO2  (cytosol)
   Genes: pdag:4362423_00812 or asip:AQUSIP_11000 or pdag:4362423_00063

D-Alanine metabolism
1. ALAR (rxn38030_c), EC 5.1.1.1
   L-Alanine <=> D-Alanine  (cytosol)
   Genes: pdag:4362423_00880
2. ALAALAr (rxn38070_c), EC 6.3.2.4
   2 D-Alanine + ATP => ADP + Phosphate + H+ + Ala-Ala  (cytosol)
   Genes: mmn:midi_01206 or pdag:4362423_00244

Butanoate metabolism
1. butanal dehydrogenase (rxn34627_c), EC 1.2.1.10, 1.2.1.57, 1.2.1.87
   Butanal + NAD + CoA <=> NADH + H+ + Butyryl-CoA  (cytosol)
   Genes: pdag:4362423_01775
2. Butanoyl-CoA:acetate CoA-transferase (rxn00875_c), EC 2.8.3.8
   Acetate + Butyryl-CoA <=> Butyrate + Acetyl-CoA  (cytosol)
   Genes: pdag:4362423_01901 or pdag:4362423_01902

Lysine degradation
1. Butanoyl-CoA:acetoacetate CoA-transferase (rxn00994_c), EC 2.8.3.9
   Butyryl-CoA + Acetoacetate <=> Butyrate + Acetoacetyl-CoA  (cytosol)
   Genes: pdag:4362423_01901 or pdag:4362423_01902
2. L-Lysine 2,3-aminomutase (rxn00321_c), EC 5.4.3.2
   L-Lysine <=> L-beta-Lysine  (cytosol)
   Genes: pbs:Plabr_0677

Toluene degradation
1. Toluene,NADPH:oxogen oxidoreductase (2-hydroxylating) (rxn02540_c), EC 1.14.13.7
   Toluol + NADPH + O2 + H+ => o-Cresol + H2O + NADP  (cytosol)
   Genes: aql:BXU06_12775 or ajo:RZ95_18640
2. o-Cresol,NADPH:oxogen oxidoreductase (2-hydroxylating) (rxn02577_c), EC 1.14.13.7
   NADPH + O2 + H+ + o-Cresol => 3-Methylcatechol + H2O + NADP  (cytosol)
   Genes: aql:BXU06_12775 or ajo:RZ95_18640

Styrene degradation
1. Acrylamidase (rxn38278_c), EC 3.5.1.4
   Acrylamide + H2O => Acrylate + NH3  (cytosol)
   Genes: lagg:B0E33_10030

superpathway of seleno-compound metabolism
1. O3-Acetyl-L-serine acetate-lyase (adding hydrogen sulfide) (rxn35480_c), EC 2.5.1.47
   Selenide + O-Acetyl-L-serine <=> Acetate + Selenocysteine  (cytosol)
   Genes: pfla:Pflav_073950 or pdag:4362423_02060

pyruvate fermentation to acetate and lactate I
1. Pyruvate Dehydrogenase (rxn30418_c), EC 1.2.1.-, 1.2.1.M10, 1.2.4.1
   NAD + CoA + Pyruvate <=> NADH + CO2 + Acetyl-CoA  (cytosol)
   Genes: dca:Desca_0775 or pdag:4362423_00573 or pdag:4362423_00572 or pdag:4362423_00571

Ether lipid metabolism
1. Plasmanylcholine 2-acylhydrolase (rxn07264_c), EC 3.1.1.4
   1-Radyl-2-acyl-sn-glycero-3-phosphocholine + H2O <=> 1-Alkyl-sn-glycero-3-phosphocholine + Carboxylic acid + H+  (cytosol)
   Genes: pdag:4362423_01446
2. Plasmenylethanolamine 2-acylhydrolase (rxn07256_c), EC 3.1.1.4
   Plasmenylethanolamine + H2O <=> 1-Alkenylglycerophosphoethanolamine + Carboxylic acid + H+  (cytosol)
   Genes: pdag:4362423_01446

superpathway of cytosolic glycolysis (plants), pyruvate dehydrogenase and TCA cycle
1. 2-Oxoglutarate dehydrogenase complex (rxn17745_c), EC 1.2.1.M9, 1.2.4.2, 1.8.1.4
   NAD + CoA + 2-Oxoglutarate <=> NADH + CO2 + Succinyl-CoA  (cytosol)
   Genes: pdag:4362423_00573 or pdag:4362423_00900 or pdag:4362423_00899

Butirosin and neomycin biosynthesis
1. FMNH2:NAD+ oxidoreductase (rxn03974_c), EC 1.5.1.-, 1.5.1.29, 1.5.1.39
   NAD + FMNH2 <=> NADH + FMN + H+  (cytosol)
   Genes: lde:LDBND_1905 or pdag:4362423_01844

Biosynthesis of type II polyketide backbone
1. R09265 (rxn16125_c), EC 4.2.1.-
   7,9,12-Octaketide intermediate 2 <=> 7,9,12-Octaketide intermediate 3 + 2 H2O  (cytosol)
   Genes: tfu:Tfu_1222

Biosynthesis of unsaturated fatty acids
1. rxn07573 (rxn07573_c), EC 1.1.1.-
   3-Oxostearoyl-CoA + NADPH + H+ <=> 3-Hydroxystearoyl-CoA + NADP  (cytosol)
   Genes: pdag:4362423_00074 or pdag:4362423_01541

Biosynthesis of ansamycins
1. 1-deoxy-1-imino-D-erythrose 4-phosphate synthase (rxn38499_c), EC 2.2.1.1
   Aminofructose 6-phosphate + ribose-5-phosphate <=> Iminoerythrose 4-phosphate + Sedoheptulose7-phosphate  (cytosol)
   Genes: pdag:4362423_01639
2. rxn04448 (rxn04448_c), EC 4.2.1.144
   AminoDHS => AHBA + H2O + H+  (cytosol)
   Genes: dfe:Dfer_3211

Naphthalene degradation
1. Alcohol:Nad+ Oxidoreductase (rxn31891_c), EC 1.1.1.1
   (2-Naphthyl)methanol + NAD <=> 2-Naphthaldehyde + NADH + H+  (cytosol)
   Genes: pdag:4362423_01775
2. 1-Hydroxymethylnaphthalene:Nad+ Oxidoreductase (rxn04726_c), EC 1.1.1.1
   1-Naphthalenemethanol + NAD <=> 1-Naphthaldehyde + NADH + H+  (cytosol)
   Genes: pdag:4362423_01775

beta-Alanine metabolism
1. 3-Hydroxypropionyl-CoA hydro-lyase (rxn32064_c), EC 4.2.1.116, 4.2.1.17
   3-Hydroxypropanoyl-CoA <=> Acrylyl-CoA + H2O  (cytosol)
   Genes: dex:HWD60_13890
2. Malonyl-CoA Decarboxylase (rxn32740_c), EC 4.1.1.9
   H+ + Malonyl-CoA => CO2 + Acetyl-CoA  (cytosol)
   Genes: sme:SMa0151

unsaturated, even numbered fatty acid beta-oxidation
1. Atech2 (rxn32636_c), EC 4.2.1.119, 4.2.1.17, 4.2.1.55
   3-Hydroxybutanoyl-CoA <=> H2O + Crotonyl-CoA  (cytosol)
   Genes: dex:HWD60_13890

base-degraded thiamine salvage
1. 4-amino-5-aminomethyl-2-methylpyrimidine aminohydrolase (rxn16839_c), EC 3.5.99.2
   NH3 + Toxopyrimidine => (4-amino-2-methylpyrimidin-5-yl)methanaminium + H2O + H+  (cytosol)
   Genes: pdag:4362423_01616

thiazole component of thiamine diphosphate biosynthesis IV
1. rxn45535_c, EC 2.4.2.59
   NAD + Glycine + H2S => 2-carboxylate-4-methyl-5-beta-(ethyl adenosine 5-diphosphate) thiazole + 3 H2O + H+ + Nicotinamide  (cytosol)

superpathway of fatty acid biosynthesis initiation (E. coli)
1. Malonyl-[Acyl-Carrier-Protein] Carboxy-Lyase (rxn08861_c), EC 2.3.1.-, 2.3.1.41, 4.1.1.-
   Malonyl-acyl-carrierprotein- => CO2 + Acetyl-ACP  (cytosol)

thiazole biosynthesis III (eukaryotes)
1. Rxnqt-4301.C (rxn27030_c)
   H2O + 2-carboxylate-4-methyl-5-beta-(ethyl adenosine 5-diphosphate) thiazole => CO2 + AMP + H+ + 4-Methyl-5--2-phosphoethyl-thiazole  (cytosol)

iron reduction and absorption
1. RXN-9458.ce (rxn25583_c)
   2 Fe2+ [extracellular] => 2 Fe2+ [cytosol]